One subsystem of SRR22360836_bin.1 (ParkinsonLab/Chicken_microbiome), a genome-scale metabolic model of an organism or community that the file does not name: 6 reactions and 1 gene.

- H2O + NAD + p-Hydroxybenzaldehyde <=> 2 H+ + NADH + 4-Hydroxybenzoate in the cytosol. 4-hydroxybenzaldehyde:NAD+ oxidoreductase (EC 1.2.1.28), encoded by k141_74828_88_1386.
- H2O + NAD + Benzaldehyde <=> 2 H+ + NADH + Benzoate in the cytosol. Benzaldehyde:NAD+ oxidoreductase (EC 1.2.1.28), encoded by k141_74828_88_1386.
- H2O + NADP + p-Tolualdehyde <=> 2 H+ + NADPH + Toluate in the cytosol. p-Methylbenzaldehyde:NADP+ oxidoreductase (EC 1.2.1.7), encoded by k141_74828_88_1386.
- H2O + NADP + o-Tolualdehyde <=> 2 H+ + NADPH + o-Toluate in the cytosol. rxn03934 (EC 1.2.1.7), encoded by k141_74828_88_1386.
- H2O + NADP + m-Tolualdehyde <=> 2 H+ + NADPH + m-toluate in the cytosol. rxn03935 (EC 1.2.1.7), encoded by k141_74828_88_1386.
- H2O + NAD + 3-Hydroxybenzaldehyde <=> 2 H+ + NADH + 3-Hydroxybenzoate in the cytosol. 3-hydroxybenzaldehyde:NAD+ oxidoreductase (EC 1.2.1.28), encoded by k141_74828_88_1386.

Subsystem: 1,4-dimethylbenzene degradation to 4-methylbenzoate